1249650.3 (emmamglass/ProbioticsAndWomensHealth): Citrate cycle (TCA cycle)
Organism: Ehrlichia chaffeensis str. West Paces
13 reactions and 13 genes.
The model file names no subsystems; reactions are grouped by the subsystem or pathway that their identifiers have in BiGG, VMH, KEGG or MetaCyc, so a group may be only a fragment of its pathway.
Identifiers like ech:ECH_0980 are KEGG genes, often of other species, which seem to stand in for this genome's matching genes.

- ATP + CoA + Succinate ⇌ ADP + Phosphate + Succinyl-CoA in the cytosol. Succinate Thiokinase (EC 6.2.1.5), encoded by ech:ECH_0980 or ech:ECH_0979.
- Succinyl-CoA + Dihydrolipoamide-E ⇌ S-Succinyldihydrolipoamide-E + CoA in the cytosol. 2-oxoacid dehydrogenase family protein (EC 2.3.1.61), encoded by ech:ECH_1065.
- Enzyme N6-(lipoyl)lysine + 3-Carboxy-1-hydroxypropyl-ThPP ⇌ S-Succinyldihydrolipoamide-E + TPP in the cytosol. 2-oxoglutarate dehydrogenase E1 component, putative / oxoglutarate decarboxylase, putative / alpha-ketoglutaric dehydrogenase, putative (EC 1.2.4.2), encoded by ech:ECH_0832.
- 2-Oxoglutarate + TPP + H+ → 3-Carboxy-1-hydroxypropyl-ThPP + CO2 in the cytosol. 2-Oxoglutarate Dehydrogenase E1 Component, Putative / Oxoglutarate Decarboxylase, Putative / Alpha-Ketoglutaric Dehydrogenase, Putative (EC 1.2.4.2), encoded by ech:ECH_0832.
- Q + Succinate ⇌ QH2 + Fumarate in the cytosol. Complex_II (EC 1.3.5.1), encoded by ech:ECH_0917 or ech:ECH_0918 or ech:ECH_0315 or echp:ECHWP_0262.
- L-Malate ⇌ H2O + Fumarate in the cytosol. Fumarate Hydratase (EC 4.2.1.2), encoded by ech:ECH_0376.
- NAD + L-Malate ⇌ NADH + Oxaloacetate + H+ in the cytosol. Malate Dehydrogenase (Nad) (EC 1.1.1.299, 1.1.1.37), encoded by ech:ECH_0641.
- H2O + Acetyl-CoA + Oxaloacetate → CoA + H+ + Citrate in the cytosol. Citrate Synthase (EC 2.3.3.1, 2.3.3.16, 2.3.3.3), encoded by ech:ECH_0124.
- Citrate ⇌ H2O + cis-Aconitate in the cytosol. Aconitate Hydratase (EC 4.2.1.3, 4.2.1.4), encoded by ech:ECH_1031.
- cis-Aconitate + H2O ⇌ Isocitrate in the cytosol. Aconitate Hydratase, Cytoplasmic, Putative / Citrate Hydro-Lyase/Aconitase, Putative (EC 4.2.1.3), encoded by ech:ECH_1031.
- NADP + Isocitrate ⇌ NADPH + H+ + Oxalosuccinate in the cytosol. Isocitrate:Nadp+ Oxidoreductase (EC 1.1.1.42), encoded by ech:ECH_1114.
- Oxalosuccinate + H+ → CO2 + 2-Oxoglutarate in the cytosol. IDH (ambiguous) (EC 1.1.1.42, 4.1.1.-), encoded by ech:ECH_1114.
- ATP + CoA + Citrate ⇌ ADP + Phosphate + Acetyl-CoA + Oxaloacetate in the cytosol. Atp-Citrate (Pro-S-)-Lyase (EC 2.3.3.8), no gene assigned.